One subsystem of Generated by homology with MetaCyc database (JunGeng/Microbiota-D3), a genome-scale metabolic model of Ligilactobacillus salivarius UCC118: 4 reactions and 4 genes.

reaction | equation | compartment | EC | gene rule | PMID
phosphoribosylaminemdashglycine ligase;phosphoribosylglycinamidine synthetase;phosphoribosylglycinamide ligase | 5-phospho-beta-D-ribosylamine + ATP + glycine -> N1-(5-phospho-beta-D-ribosyl)glycinamide + ADP + H+ + phosphate | system | 6.3.4.13 | YP_535561.1 or YP_535562.1 or YP_535564.1 | -
phosphoribosylglycinamide formyltransferase | N1-(5-phospho-beta-D-ribosyl)glycinamide + FORMYL-THF-GLU-N <-> N2-formyl-N1-(5-phospho-beta-D-ribosyl)glycinamide + H+ + H4PteGlun | system | 2.1.2.2 | YP_535561.1 or YP_535562.1 | -
phosphoribosylformylglycinamidine cyclo-ligase;phosphoribosylformylglycinamide cyclo-ligase;phosphoribosylaminoimidazole synthetase | 2-(formamido)-N1-(5-phospho-beta-D-ribosyl)acetamidine + ATP -> 5-amino-1-(5-phospho-beta-D-ribosyl)imidazole + ADP + H+ + phosphate | system | 6.3.3.1 | YP_535561.1 or YP_535562.1 | -
amidophosphoribosyltransferase;phosphoribosylpyrophosphate amidotransferase | 5-phospho-beta-D-ribosylamine + L-glutamate + diphosphate <-> L-glutamine + 5-phospho-alpha-D-ribose 1-diphosphate + H2O | system | 2.4.2.14 | YP_535560.1 | -

Genes: YP_535561.1, YP_535562.1, YP_535564.1, YP_535560.1

Subsystem: 5-aminoimidazole ribonucleotide biosynthesis I